Carbon fixation pathways in prokaryotes - Campylobacter jejuni subsp. jejuni NCTC 11168-BN148
KEGG pathway cjb00720
Organism: Campylobacter jejuni subsp. jejuni NCTC 11168-BN148 (Prokaryotes > Bacteria > Campylobacterota > Campylobacter)
The steps and any description are KEGG's general ones. This genome's genes are matched to them by orthology.
Class: Metabolism > Energy metabolism

## Phosphate acetyltransferase-acetate kinase pathway, acetyl-CoA => acetate (module M00579, complete in this genome)
Step 1: Acetyl-CoA <=> Acetyl phosphate. Acetyl-CoA + Orthophosphate <=> CoA + Acetyl phosphate (R00230, EC 2.3.1.8). Catalysed by phosphate acetyltransferase: pta (BN148_0688).
Step 2: Acetyl phosphate <=> Acetate. ATP + Acetate <=> ADP + Acetyl phosphate (R00315, EC 2.7.2.1). Catalysed by acetate kinase: ackA (BN148_0689).

## Reductive citrate cycle (Arnon-Buchanan cycle) (module M00173, partly present)
Step 1: Acetyl-CoA => Pyruvate. 2 Reduced ferredoxin + Acetyl-CoA + CO2 + 2 H+ <=> 2 Oxidized ferredoxin + Pyruvate + CoA (R01196, EC 1.2.7.1, 1.2.7.11). Catalysed by 2-oxoglutarate/2-oxoacid ferredoxin oxidoreductase subunit alpha: oorA (BN148_0536); 2-oxoglutarate/2-oxoacid ferredoxin oxidoreductase subunit beta: oorB (BN148_0537); pyruvate-ferredoxin/flavodoxin oxidoreductase: BN148_1476c. Alternatively: Pyruvate + CoA + Oxidized flavodoxin <=> Acetyl-CoA + CO2 + Reduced flavodoxin (R10866, EC 1.2.8.1). Catalysed by pyruvate-ferredoxin/flavodoxin oxidoreductase: BN148_1476c.
Step 2: Pyruvate => Phosphoenolpyruvate. Reaction R00199 or R00206. No gene is listed for this step.
Step 3: Phosphoenolpyruvate => Oxaloacetate. Reaction R00345. No gene is listed for this step.
* Alternative to steps 2-3: Pyruvate => Oxaloacetate. ATP + Pyruvate + HCO3- <=> ADP + Orthophosphate + Oxaloacetate (R00344, EC 6.4.1.1). Catalysed by pyruvate carboxylase subunit A: pycA (BN148_1037c); pyruvate carboxylase subunit B: pycB (BN148_0933c).
Step 4: Oxaloacetate => (S)-Malate. (S)-Malate + NAD+ <=> Oxaloacetate + NADH + H+ (R00342, EC 1.1.1.37). Catalysed by malate dehydrogenase: mdh (BN148_0532).
Step 5: (S)-Malate <=> Fumarate. (S)-Malate <=> Fumarate + H2O (R01082, EC 4.2.1.2). Catalysed by fumarate hydratase, class II: fumC (BN148_1364c).
Step 6: Fumarate <=> Succinate. Quinone + Succinate <=> Hydroquinone + Fumarate (R02164, EC 1.3.5.1). Catalysed by succinate dehydrogenase flavoprotein subunit: frdA (BN148_0409); succinate dehydrogenase iron-sulfur subunit: sdhB (BN148_0438); succinate dehydrogenase cytochrome b subunit: sdhC (BN148_0439); succinate dehydrogenase iron-sulfur subunit: frdB (BN148_0410); succinate dehydrogenase subunit C: frdC (BN148_0408).
Step 7: Succinate => Succinyl-CoA. ATP + Succinate + CoA <=> ADP + Orthophosphate + Succinyl-CoA (R00405, EC 6.2.1.5). Catalysed by succinyl-CoA synthetase alpha subunit: sucD (BN148_0534); succinyl-CoA synthetase beta subunit: sucC (BN148_0533).
Step 8: Succinyl-CoA => 2-Oxoglutarate. 2 Reduced ferredoxin + Succinyl-CoA + CO2 + 2 H+ <=> 2 Oxidized ferredoxin + 2-Oxoglutarate + CoA (R01197, EC 1.2.7.11, 1.2.7.3). Catalysed by 2-oxoglutarate/2-oxoacid ferredoxin oxidoreductase subunit alpha: oorA; 2-oxoglutarate/2-oxoacid ferredoxin oxidoreductase subunit beta: oorB; 2-oxoglutarate ferredoxin oxidoreductase subunit delta: oorD (BN148_0535); 2-oxoglutarate ferredoxin oxidoreductase subunit gamma: oorC (BN148_0538).
Step 9: 2-Oxoglutarate => Isocitrate. Isocitrate + NADP+ <=> 2-Oxoglutarate + CO2 + NADPH + H+ (R00267, EC 1.1.1.42). Catalysed by isocitrate dehydrogenase: icd (BN148_0531).
Step 10: Isocitrate => cis-Aconitate. Isocitrate <=> cis-Aconitate + H2O (R01900, EC 4.2.1.3). Catalysed by aconitate hydratase 2 / 2-methylisocitrate dehydratase: acnB (BN148_0835c).
Step 11: cis-Aconitate => Citrate. Citrate <=> cis-Aconitate + H2O (R01325, EC 4.2.1.3). Catalysed by aconitate hydratase 2 / 2-methylisocitrate dehydratase: acnB.
Step 12: Citrate => (3S)-Citryl-CoA. Reaction R01322. No gene is listed for this step.
Step 13: (3S)-Citryl-CoA => Oxaloacetate + Acetyl-CoA. Reaction R00354. No gene is listed for this step.

## Further reactions
* Acetyl-CoA => Malonyl-CoA. ATP + Acetyl-CoA + HCO3- <=> ADP + Orthophosphate + Malonyl-CoA (R00742, EC 6.4.1.2). Catalysed by acetyl-CoA carboxylase, biotin carboxylase subunit: accC (BN148_1290c); acetyl-CoA carboxylase carboxyl transferase subunit alpha: accA (BN148_0443); acetyl-CoA carboxylase carboxyl transferase subunit beta: accD (BN148_0127c); acetyl-CoA carboxylase biotin carboxyl carrier protein: accB (BN148_1291c).
* 10-Formyltetrahydrofolate => 5,10-Methenyltetrahydrofolate. 5,10-Methenyltetrahydrofolate + H2O <=> 10-Formyltetrahydrofolate + H+ (R01655, EC 3.5.4.9). Catalysed by methylenetetrahydrofolate dehydrogenase (NADP+) / methenyltetrahydrofolate cyclohydrolase: folD (BN148_0855).
* 5,10-Methenyltetrahydrofolate => 5,10-Methylenetetrahydrofolate. 5,10-Methylenetetrahydrofolate + NADP+ <=> 5,10-Methenyltetrahydrofolate + NADPH (R01220, EC 1.5.1.5). Catalysed by methylenetetrahydrofolate dehydrogenase (NADP+) / methenyltetrahydrofolate cyclohydrolase: folD.
* 5,10-Methylenetetrahydrofolate => 5-Methyltetrahydrofolate. 5-Methyltetrahydrofolate + NAD+ <=> 5,10-Methylenetetrahydrofolate + NADH + H+ (R07168, EC 1.5.1.54). Catalysed by methylenetetrahydrofolate reductase (NADH): metF (BN148_1202).
* Acetate => Acetyl-CoA. ATP + Acetate + CoA <=> AMP + Diphosphate + Acetyl-CoA (R00235, EC 6.2.1.1). Catalysed by acetyl-CoA synthetase: acs (BN148_1537c).

## Modules complete in this genome
* Phosphate acetyltransferase-acetate kinase pathway, acetyl-CoA => acetate (M00579)
